D-Glutamine and D-glutamate metabolism in Octadecabacter arcticus 238
Subsystem of Path2Models BMID000000142459, a genome-scale metabolic model of Octadecabacter arcticus 238. It holds 6 reactions and 14 genes.
The model assigns no subsystems; reactions are grouped by the KEGG pathway of their KEGG reaction, so a group may be only a fragment of its pathway. Arrows are two-way because the pipeline did not curate directions.

- H(+) + ADP + phosphate + UDP-N-acetylmuramoyl-L-alanyl-D-glutamate(4-) <=> UDP-N-acetylmuramoyl-L-alaninate(3-) + ATP + D-glutamate in the intracellular. UDP-N-acetylmuramoyl-L-alanine:D-glutamate ligase(ADP-forming) (EC 6.3.2.9), encoded by OA238_c25840.
- L-glutamate <=> D-glutamate in the intracellular. glutamate racemase (EC 5.1.1.3), encoded by OA238_c11950.
- H(+) + UDP-N-acetylmuramoyl-L-alaninate(3-) + ADP + phosphate <=> ATP + L-alanine zwitterion + UDP-N-acetyl-alpha-D-muramate in the intracellular. UDP-N-acetylmuramate:L-alanine ligase (ADP-forming) (EC 6.3.2.8), encoded by OA238_c25790.
- H2O + L-glutamine zwitterion <=> NH4(+) + L-glutamate in the intracellular. L-Glutamine amidohydrolase (EC 1.4.1.13, 1.4.7.1, 3.5.1.2, 3.5.1.38, 4.3.3.6, 6.3.5.4, 6.3.5.5), encoded by OA238_c06990 or OA238_c07010 or OA238_c10560 or OA238_c26820 or OA238_c34370.
- H2O + NAD(+) + L-glutamate <=> H(+) + NADH(2-) + NH4(+) + 2-oxoglutarate in the intracellular. L-glutamate:NAD+ oxidoreductase (deaminating) (EC 1.4.1.2, 1.4.1.3, 1.4.1.4), encoded by OA238_c05790 or OA238_c45130 or OA238_c03790 or OA238_c06510 or OA238_c43650 or OA238_c43670.
- H2O + NADP(+) + L-glutamate <=> H(+) + NH4(+) + 2-oxoglutarate + NADPH in the intracellular. L-Glutamate:NADP+ oxidoreductase (deaminating) (EC 1.4.1.13, 1.4.1.2, 1.4.1.3, 1.4.1.4), encoded by OA238_c05790 or OA238_c45130 or OA238_c03790 or OA238_c06510 or OA238_c43650 or OA238_c43670.